KBase model GCF_000196615.1: genome-scale metabolic model of Erwinia billingiae Eb661

The model has 1443 reactions, 1224 metabolites and 1188 genes. Metabolites by compartment: cytosol 1083, extracellular space 141.
The model file names no subsystems; reactions are grouped by the subsystem or pathway that their identifiers have in BiGG, VMH, KEGG or MetaCyc, so a group may be only a fragment of its pathway.

Subsystems (reactions, genes):
- Reactions with no subsystem: 215, 207
- Exchange and demand reactions: 144, 0
- Glycerophospholipid metabolism: 111, 17
- Transport: 79, 130
- Transport, Inner Membrane: 67, 161
- Purine metabolism: 63, 52
- Pyrimidine metabolism: 56, 44
- Arginine and proline metabolism: 28, 30
- Glycine, serine and threonine metabolism: 25, 35
- Glycolysis / Gluconeogenesis: 24, 45
- Cysteine and methionine metabolism: 23, 27
- Porphyrin and chlorophyll metabolism: 22, 14
- Fatty acid biosynthesis: 21, 26
- Phenylalanine, tyrosine and tryptophan biosynthesis: 20, 21
- Pentose phosphate pathway: 19, 38
- Ubiquinone and other terpenoid-quinone biosynthesis: 18, 26
- Lipopolysaccharide biosynthesis: 18, 15
- Fatty acid elongation: 17, 4
- Alanine, aspartate and glutamate metabolism: 16, 29
- Histidine metabolism: 16, 17
- Folate biosynthesis: 15, 11
- Pyruvate metabolism: 14, 19
- Inorganic Ion Transport and Metabolism: 14, 30
- Pentose and glucuronate interconversions: 14, 14
- Nicotinate and nicotinamide metabolism: 14, 14
- Glyoxylate and dicarboxylate metabolism: 14, 23
- Oxidative Phosphorylation: 13, 33
- Terpenoid backbone biosynthesis: 13, 9
- Vitamin B6 metabolism: 12, 10
- Pantothenate and CoA biosynthesis: 12, 12
- Amino sugar and nucleotide sugar metabolism: 12, 12
- Citrate cycle (TCA cycle): 11, 11
- Starch and sucrose metabolism: 10, 10
- Lysine biosynthesis: 10, 9
- Lipopolysaccharide Biosynthesis / Recycling: 10, 3
- Riboflavin metabolism: 9, 7
- Propanoate metabolism: 9, 8
- Valine, leucine and isoleucine biosynthesis: 9, 7
- Galactose metabolism: 8, 11
- Peptidoglycan biosynthesis: 7, 6
- Streptomycin biosynthesis: 7, 14
- Alternate Carbon Metabolism: 7, 8
- Thiamine metabolism: 7, 6
- One carbon pool by folate: 7, 4
- Valine, leucine and isoleucine degradation: 7, 5
- Glutathione metabolism: 6, 13
- Cofactor and Prosthetic Group Biosynthesis: 6, 9
- Fructose and mannose metabolism: 6, 6
- beta-Alanine metabolism: 5, 8
- Nitrogen metabolism: 5, 5
- Glycerolipid metabolism: 5, 17
- Ascorbate and aldarate metabolism: 5, 3
- Inositol phosphate metabolism: 5, 6
- Sulfur metabolism: 5, 8
- Lysine degradation: 4, 3
- Transport, extracellular: 4, 4
- Fatty Acid Degradation: 4, 4
- Phenylalanine metabolism: 4, 6
- Butanoate metabolism: 4, 5
- Biotin metabolism: 4, 7
- Methane metabolism: 3, 6
- Transport, Vacuolar: 3, 3
- Transport, Outer Membrane Porin: 3, 7
- Carbon fixation in photosynthetic organisms: 3, 6
- L-idonate degradation: 3, 3
- Citric Acid Cycle: 3, 11
- D-Glutamine and D-glutamate metabolism: 3, 4
- Naphthalene degradation: 3, 1
- Benzoate degradation: 3, 3
- Cysteine Metabolism: 2, 4
- glycerol-3-phosphate to cytochrome bo oxidase electron transfer: 2, 1
- Lipid A-core biosynthesis (E. coli K-12): 2, 2
- Taurine and hypotaurine metabolism: 2, 2
- superpathway of chorismate metabolism: 2, 1
- Carbohydrates and related molecules: 2, 4
- adenosylcobalamin biosynthesis II (aerobic): 2, 1
- D-Alanine metabolism: 2, 1
- aerobic respiration I (cytochrome c): 2, 11
- long-chain fatty acid activation: 2, 3
- Valine, leucine, and isoleucine metabolism: 2, 2
- Biosynthesis of siderophore group nonribosomal peptides: 1, 2
- S-adenosyl-L-methionine cycle I: 1, 1
- superpathway of (Kdo)2-lipid A biosynthesis: 1, 2
- (aminomethyl)phosphonate degradation: 1, 2
- Polycyclic aromatic hydrocarbon degradation: 1, 1
- spermine and spermidine degradation I: 1, 1
- Purine and Pyrimidine Biosynthesis: 1, 1
- Cyanoamino acid metabolism: 1, 3
- glycerol degradation I: 1, 1
- Butirosin and neomycin biosynthesis: 1, 1
- catechol degradation to beta-ketoadipate: 1, 1
- Teichoic acid biosynthesis: 1, 1
- superpathway of phospholipid biosynthesis I (bacteria): 1, 3
- Peptidoglycan Metabolism: 1, 2
- 1,3-propanediol biosynthesis (engineered): 1, 1
- Lipoic acid metabolism: 1, 1
- superoxide radicals degradation: 1, 1
- TCA cycle VII (acetate-producers): 1, 1
- glucose and glucose-1-phosphate degradation: 1, 1
- Dioxin degradation: 1, 1
- Oxidoreduction of electron transfer metabolites: 1, 13
- rubber biosynthesis: 1, 1
- Alanine and Aspartate Metabolism: 1, 3
- heterolactic fermentation: 1, 1
- ATP biosynthesis: 1, 6
- superpathway of methylglyoxal degradation: 1, 2
- ophiobolin F biosynthesis: 1, 1
- Synthesis and degradation of ketone bodies: 1, 1
- enterobacterial common antigen biosynthesis: 1, 1
- Quinone Biosynthesis: 1, 1
- Selenocompound metabolism: 1, 1
- L-methionine salvage from L-homocysteine: 1, 1
- pyruvate to cytochrome bo oxidase electron transfer: 1, 1
- Methionine and cysteine metabolism: 1, 3
- Carbon fixation pathways in prokaryotes: 1, 10
- superpathway of cytosolic glycolysis (plants), pyruvate dehydrogenase and TCA cycle: 1, 2
- Channel-type facilitator: 1, 2
- trehalose biosynthesis I: 1, 1
- Inositol Metabolism: 1, 1
- Nucleotide Metabolism: 1, 1
- arsenic detoxification (mammals): 1, 1
- Aminobenzoate degradation: 1, 1
- superpathway of histidine, purine, and pyrimidine biosynthesis: 1, 1
- Respiration: 1, 1
- sedoheptulose bisphosphate bypass: 1, 2
- pyruvate fermentation to ethanol II: 1, 1
- Alternate Carbon: 1, 1
- superpathway of purine nucleotides de novo biosynthesis II: 1, 1
- pentose phosphate pathway (oxidative branch) I: 1, 1
- Transport, periplasmatic: 1, 5
- Fatty acid activation: 1, 3
- Fatty acid synthesis: 1, 0
- Lipids: 1, 0
- L-leucine degradation I: 1, 0
- L-lysine biosynthesis I: 1, 0

Biomass reaction GramNegativeBiomass auto biomass: 35.5403 H2O + 40.1102 ATP + 0.00309647 NAD + 0.00309647 NADP + 0.00309647 CoA + 0.00309647 FAD + 0.00309647 Pyridoxal phosphate + 0.00309647 S-Adenosyl-L-methionine + 0.219088 L-Glutamate + 0.00309647 Heme + 0.00309647 Mn2+ + 0.50987 Glycine + 0.00309647 Zn2+ + 0.427934 L-Alanine + 0.135407 GTP + 0.285438 L-Lysine + 0.200831 L-Aspartate + 0.00309647 GSH + 0.00309647 Sulfate + 0.246697 L-Arginine + 0.0841036 CTP + 0.219088 L-Glutamine + 0.179456 L-Serine + 0.00309647 TPP + 0.00309647 Cu2+ + 0.127801 L-Methionine + 0.0908319 UTP + 0.00309647 Ca2+ + 0.0472019 L-Tryptophan + 0.154519 L-Phenylalanine + 0.120677 L-Tyrosine + 0.0761465 L-Cysteine + 0.00309647 Tetrahydrofolate + 0.00309647 Cl- + 0.375389 L-Leucine + 0.0144179 dATP + 0.00309647 Putrescine + 0.0792636 L-Histidine + 0.184355 L-Proline + 0.200831 L-Asparagine + 0.00309647 Co2+ + 0.352233 L-Valine + 0.211073 L-Threonine + 0.00309647 Calomide + 0.00309647 10-Formyltetrahydrofolate + 0.00309647 K+ + 0.00309647 Riboflavin + 0.0176218 dGTP + 0.00309647 Mg + 0.00309647 Spermidine + 0.241799 L-Isoleucine + 0.00309647 5-Methyltetrahydrofolate + 0.0176218 dCTP + 0.0144179 TTP + 0.00309647 Siroheme + 0.0250106 Bactoprenyl diphosphate + 0.00309647 Fe2+ + 0.00309647 fe3 + 0.00309647 ACP + 0.00309647 2-Demethylmenaquinone 8 + 0.0250106 core oligosaccharide lipid A + 0.00309647 Menaquinone 8 + 0.010648 phosphatidylethanolamine dioctadecanoyl + 0.010648 Phosphatidylglycerol dioctadecanoyl + 0.00309647 Ubiquinone-8 + 0.0250106 Peptidoglycan polymer (n subunits) + 0.010648 Diisoheptadecanoylphosphatidylethanolamine + 0.010648 Dianteisoheptadecanoylphosphatidylethanolamine + 0.010648 Diisoheptadecanoylphosphatidylglycerol + 0.010648 Dianteisoheptadecanoylphosphatidylglycerol + 0.010648 Stearoylcardiolipin (B. subtilis) + 0.010648 Isoheptadecanoylcardiolipin (B. subtilis) + 0.010648 Anteisoheptadecanoylcardiolipin (B. subtilis) + Protein biosynthesis + DNA replication + RNA transcription => 40 ADP + 39.9969 Phosphate + 0.484597 PPi + 40 H+ + 0.00309647 Dimethylbenzimidazole + 0.00309647 Cobinamide + Biomass + 0.00309647 apo-ACP + 0.0250106 Peptidoglycan polymer (n-1 subunits)